Organism: Mus musculus

Reactions catalysed:
CDP-Choline + DG(16:0/20:3(8Z,11Z,14Z)/0:0) => Cytidine monophosphate + Hydrogen Ion + PC(16:0/20:3(8Z,11Z,14Z))
CDP-ethanolamine + DG(16:0/20:4(5Z,8Z,11Z,14Z)/0:0) => Cytidine monophosphate + PE(16:0/20:4(5Z,8Z,11Z,14Z))
CDP-Choline + DG(16:0/20:4(5Z,8Z,11Z,14Z)/0:0) => Cytidine monophosphate + Hydrogen Ion + PC(16:0/20:4(5Z,8Z,11Z,14Z))
CDP-ethanolamine + DG(16:0/20:4(8Z,11Z,14Z,17Z)/0:0) => Cytidine monophosphate + PE(16:0/20:4(8Z,11Z,14Z,17Z))
CDP-Choline + DG(16:0/20:4(8Z,11Z,14Z,17Z)/0:0) => Cytidine monophosphate + Hydrogen Ion + PC(16:0/20:4(8Z,11Z,14Z,17Z))
CDP-ethanolamine + DG(16:0/20:5(5Z,8Z,11Z,14Z,17Z)/0:0) => Cytidine monophosphate + PE(16:0/20:5(5Z,8Z,11Z,14Z,17Z))
CDP-Choline + DG(16:0/20:5(5Z,8Z,11Z,14Z,17Z)/0:0) => Cytidine monophosphate + Hydrogen Ion + PC(16:0/20:5(5Z,8Z,11Z,14Z,17Z))
CDP-ethanolamine + DG(16:0/22:0/0:0) => Cytidine monophosphate + PE(16:0/22:0)
CDP-Choline + DG(16:0/22:0/0:0) => Cytidine monophosphate + Hydrogen Ion + PC(16:0/22:0)
CDP-ethanolamine + DG(16:0/22:1(13Z)/0:0) => Cytidine monophosphate + PE(16:0/22:1(13Z))
CDP-Choline + DG(16:0/22:1(13Z)/0:0) => Cytidine monophosphate + Hydrogen Ion + PC(16:0/22:1(13Z))
CDP-ethanolamine + DG(16:0/22:2(13Z,16Z)/0:0) => Cytidine monophosphate + PE(16:0/22:2(13Z,16Z))
CDP-Choline + DG(16:0/22:2(13Z,16Z)/0:0) => Cytidine monophosphate + Hydrogen Ion + PC(16:0/22:2(13Z,16Z))
CDP-ethanolamine + DG(16:0/22:4(7Z,10Z,13Z,16Z)/0:0) => Cytidine monophosphate + PE(16:0/22:4(7Z,10Z,13Z,16Z))
CDP-Choline + DG(16:0/22:4(7Z,10Z,13Z,16Z)/0:0) => Cytidine monophosphate + Hydrogen Ion + PC(16:0/22:4(7Z,10Z,13Z,16Z))
CDP-ethanolamine + DG(16:0/22:5(4Z,7Z,10Z,13Z,16Z)/0:0) => Cytidine monophosphate + PE(16:0/22:5(4Z,7Z,10Z,13Z,16Z))
CDP-Choline + DG(16:0/22:5(4Z,7Z,10Z,13Z,16Z)/0:0) => Cytidine monophosphate + Hydrogen Ion + PC(16:0/22:5(4Z,7Z,10Z,13Z,16Z))
CDP-ethanolamine + DG(16:0/22:5(7Z,10Z,13Z,16Z,19Z)/0:0) => Cytidine monophosphate + PE(16:0/22:5(7Z,10Z,13Z,16Z,19Z))
CDP-Choline + DG(16:0/22:5(7Z,10Z,13Z,16Z,19Z)/0:0) => Cytidine monophosphate + Hydrogen Ion + PC(16:0/22:5(7Z,10Z,13Z,16Z,19Z))
CDP-ethanolamine + DG(16:0/22:6(4Z,7Z,10Z,13Z,16Z,19Z)/0:0) => Cytidine monophosphate + PE(16:0/22:6(4Z,7Z,10Z,13Z,16Z,19Z))
CDP-Choline + DG(16:0/22:6(4Z,7Z,10Z,13Z,16Z,19Z)/0:0) => Cytidine monophosphate + Hydrogen Ion + PC(16:0/22:6(4Z,7Z,10Z,13Z,16Z,19Z))
CDP-ethanolamine + DG(16:0/24:0/0:0) => Cytidine monophosphate + PE(16:0/24:0)
CDP-Choline + DG(16:0/24:0/0:0) => Cytidine monophosphate + Hydrogen Ion + PC(16:0/24:0)
CDP-ethanolamine + DG(16:0/24:1(15Z)/0:0) => Cytidine monophosphate + PE(16:0/24:1(15Z))
CDP-Choline + DG(16:0/24:1(15Z)/0:0) => Cytidine monophosphate + Hydrogen Ion + PC(16:0/24:1(15Z))
CDP-ethanolamine + DG(16:1(9Z)/16:1(9Z)/0:0) => Cytidine monophosphate + PE(16:1(9Z)/16:1(9Z))
CDP-Choline + DG(16:1(9Z)/16:1(9Z)/0:0) => Cytidine monophosphate + Hydrogen Ion + PC(16:1(9Z)/16:1(9Z))
CDP-ethanolamine + DG(16:1(9Z)/18:0/0:0) => Cytidine monophosphate + PE(16:1(9Z)/18:0)
CDP-Choline + DG(16:1(9Z)/18:0/0:0) => Cytidine monophosphate + Hydrogen Ion + PC(16:1(9Z)/18:0)
CDP-ethanolamine + DG(16:1(9Z)/18:1(11Z)/0:0) => Cytidine monophosphate + PE(16:1(9Z)/18:1(11Z))
CDP-Choline + DG(16:1(9Z)/18:1(11Z)/0:0) => Cytidine monophosphate + Hydrogen Ion + PC(16:1(9Z)/18:1(11Z))
CDP-ethanolamine + DG(16:1(9Z)/18:1(9Z)/0:0) => Cytidine monophosphate + PE(16:1(9Z)/18:1(9Z))
CDP-Choline + DG(16:1(9Z)/18:1(9Z)/0:0) => Cytidine monophosphate + Hydrogen Ion + PC(16:1(9Z)/18:1(9Z))
CDP-ethanolamine + DG(16:1(9Z)/18:2(9Z,12Z)/0:0) => Cytidine monophosphate + PE(16:1(9Z)/18:2(9Z,12Z))
CDP-Choline + DG(16:1(9Z)/18:2(9Z,12Z)/0:0) => Cytidine monophosphate + Hydrogen Ion + PC(16:1(9Z)/18:2(9Z,12Z))
CDP-ethanolamine + DG(16:1(9Z)/18:3(6Z,9Z,12Z)/0:0) => Cytidine monophosphate + PE(16:1(9Z)/18:3(6Z,9Z,12Z))
CDP-Choline + DG(16:1(9Z)/18:3(6Z,9Z,12Z)/0:0) => Cytidine monophosphate + Hydrogen Ion + PC(16:1(9Z)/18:3(6Z,9Z,12Z))
CDP-ethanolamine + DG(16:1(9Z)/18:3(9Z,12Z,15Z)/0:0) => Cytidine monophosphate + PE(16:1(9Z)/18:3(9Z,12Z,15Z))
CDP-Choline + DG(16:1(9Z)/18:3(9Z,12Z,15Z)/0:0) => Cytidine monophosphate + Hydrogen Ion + PC(16:1(9Z)/18:3(9Z,12Z,15Z))
CDP-ethanolamine + DG(16:1(9Z)/18:4(6Z,9Z,12Z,15Z)/0:0) => Cytidine monophosphate + PE(16:1(9Z)/18:4(6Z,9Z,12Z,15Z))
CDP-Choline + DG(16:1(9Z)/18:4(6Z,9Z,12Z,15Z)/0:0) => Cytidine monophosphate + Hydrogen Ion + PC(16:1(9Z)/18:4(6Z,9Z,12Z,15Z))
CDP-ethanolamine + DG(16:1(9Z)/20:0/0:0) => Cytidine monophosphate + PE(16:1(9Z)/20:0)
CDP-Choline + DG(16:1(9Z)/20:0/0:0) => Cytidine monophosphate + Hydrogen Ion + PC(16:1(9Z)/20:0)
CDP-ethanolamine + DG(16:1(9Z)/20:1(11Z)/0:0) => Cytidine monophosphate + PE(16:1(9Z)/20:1(11Z))
CDP-Choline + DG(16:1(9Z)/20:1(11Z)/0:0) => Cytidine monophosphate + Hydrogen Ion + PC(16:1(9Z)/20:1(11Z))
CDP-ethanolamine + DG(16:1(9Z)/20:2(11Z,14Z)/0:0) => Cytidine monophosphate + PE(16:1(9Z)/20:2(11Z,14Z))
CDP-Choline + DG(16:1(9Z)/20:2(11Z,14Z)/0:0) => Cytidine monophosphate + Hydrogen Ion + PC(16:1(9Z)/20:2(11Z,14Z))
CDP-ethanolamine + DG(16:1(9Z)/20:3(5Z,8Z,11Z)/0:0) => Cytidine monophosphate + PE(16:1(9Z)/20:3(5Z,8Z,11Z))
CDP-Choline + DG(16:1(9Z)/20:3(5Z,8Z,11Z)/0:0) => Cytidine monophosphate + Hydrogen Ion + PC(16:1(9Z)/20:3(5Z,8Z,11Z))
CDP-ethanolamine + DG(16:1(9Z)/20:3(8Z,11Z,14Z)/0:0) => Cytidine monophosphate + PE(16:1(9Z)/20:3(8Z,11Z,14Z))
CDP-Choline + DG(16:1(9Z)/20:3(8Z,11Z,14Z)/0:0) => Cytidine monophosphate + Hydrogen Ion + PC(16:1(9Z)/20:3(8Z,11Z,14Z))
CDP-ethanolamine + DG(16:1(9Z)/20:4(5Z,8Z,11Z,14Z)/0:0) => Cytidine monophosphate + PE(16:1(9Z)/20:4(5Z,8Z,11Z,14Z))
CDP-Choline + DG(16:1(9Z)/20:4(5Z,8Z,11Z,14Z)/0:0) => Cytidine monophosphate + Hydrogen Ion + PC(16:1(9Z)/20:4(5Z,8Z,11Z,14Z))
CDP-ethanolamine + DG(16:1(9Z)/20:4(8Z,11Z,14Z,17Z)/0:0) => Cytidine monophosphate + PE(16:1(9Z)/20:4(8Z,11Z,14Z,17Z))
CDP-Choline + DG(16:1(9Z)/20:4(8Z,11Z,14Z,17Z)/0:0) => Cytidine monophosphate + Hydrogen Ion + PC(16:1(9Z)/20:4(8Z,11Z,14Z,17Z))
CDP-ethanolamine + DG(16:1(9Z)/20:5(5Z,8Z,11Z,14Z,17Z)/0:0) => Cytidine monophosphate + PE(16:1(9Z)/20:5(5Z,8Z,11Z,14Z,17Z))
CDP-Choline + DG(16:1(9Z)/20:5(5Z,8Z,11Z,14Z,17Z)/0:0) => Cytidine monophosphate + Hydrogen Ion + PC(16:1(9Z)/20:5(5Z,8Z,11Z,14Z,17Z))
CDP-ethanolamine + DG(16:1(9Z)/22:0/0:0) => Cytidine monophosphate + PE(16:1(9Z)/22:0)
CDP-Choline + DG(16:1(9Z)/22:0/0:0) => Cytidine monophosphate + Hydrogen Ion + PC(16:1(9Z)/22:0)
CDP-ethanolamine + DG(16:1(9Z)/22:1(13Z)/0:0) => Cytidine monophosphate + PE(16:1(9Z)/22:1(13Z))
CDP-Choline + DG(16:1(9Z)/22:1(13Z)/0:0) => Cytidine monophosphate + Hydrogen Ion + PC(16:1(9Z)/22:1(13Z))
CDP-ethanolamine + DG(16:1(9Z)/22:2(13Z,16Z)/0:0) => Cytidine monophosphate + PE(16:1(9Z)/22:2(13Z,16Z))
CDP-Choline + DG(16:1(9Z)/22:2(13Z,16Z)/0:0) => Cytidine monophosphate + Hydrogen Ion + PC(16:1(9Z)/22:2(13Z,16Z))
CDP-ethanolamine + DG(16:1(9Z)/22:4(7Z,10Z,13Z,16Z)/0:0) => Cytidine monophosphate + PE(16:1(9Z)/22:4(7Z,10Z,13Z,16Z))
CDP-Choline + DG(16:1(9Z)/22:4(7Z,10Z,13Z,16Z)/0:0) => Cytidine monophosphate + Hydrogen Ion + PC(16:1(9Z)/22:4(7Z,10Z,13Z,16Z))
CDP-ethanolamine + DG(16:1(9Z)/22:5(4Z,7Z,10Z,13Z,16Z)/0:0) => Cytidine monophosphate + PE(16:1(9Z)/22:5(4Z,7Z,10Z,13Z,16Z))
CDP-Choline + DG(16:1(9Z)/22:5(4Z,7Z,10Z,13Z,16Z)/0:0) => Cytidine monophosphate + Hydrogen Ion + PC(16:1(9Z)/22:5(4Z,7Z,10Z,13Z,16Z))
CDP-ethanolamine + DG(16:1(9Z)/22:5(7Z,10Z,13Z,16Z,19Z)/0:0) => Cytidine monophosphate + PE(16:1(9Z)/22:5(7Z,10Z,13Z,16Z,19Z))
CDP-Choline + DG(16:1(9Z)/22:5(7Z,10Z,13Z,16Z,19Z)/0:0) => Cytidine monophosphate + Hydrogen Ion + PC(16:1(9Z)/22:5(7Z,10Z,13Z,16Z,19Z))
CDP-ethanolamine + DG(16:1(9Z)/22:6(4Z,7Z,10Z,13Z,16Z,19Z)/0:0) => Cytidine monophosphate + PE(16:1(9Z)/22:6(4Z,7Z,10Z,13Z,16Z,19Z))
CDP-Choline + DG(16:1(9Z)/22:6(4Z,7Z,10Z,13Z,16Z,19Z)/0:0) => Cytidine monophosphate + Hydrogen Ion + PC(16:1(9Z)/22:6(4Z,7Z,10Z,13Z,16Z,19Z))
CDP-ethanolamine + DG(16:1(9Z)/24:0/0:0) => Cytidine monophosphate + PE(16:1(9Z)/24:0)
CDP-Choline + DG(16:1(9Z)/24:0/0:0) => Cytidine monophosphate + Hydrogen Ion + PC(16:1(9Z)/24:0)
CDP-ethanolamine + DG(16:1(9Z)/24:1(15Z)/0:0) => Cytidine monophosphate + PE(16:1(9Z)/24:1(15Z))
CDP-Choline + DG(16:1(9Z)/24:1(15Z)/0:0) => Cytidine monophosphate + Hydrogen Ion + PC(16:1(9Z)/24:1(15Z))
CDP-ethanolamine + DG(18:0/18:0/0:0) => Cytidine monophosphate + PE(18:0/18:0)
CDP-Choline + DG(18:0/18:0/0:0) => Cytidine monophosphate + Hydrogen Ion + PC(18:0/18:0)
CDP-ethanolamine + DG(18:0/18:1(11Z)/0:0) => Cytidine monophosphate + PE(18:0/18:1(11Z))
CDP-Choline + DG(18:0/18:1(11Z)/0:0) => Cytidine monophosphate + Hydrogen Ion + PC(18:0/18:1(11Z))
CDP-ethanolamine + DG(18:0/18:1(9Z)/0:0) => Cytidine monophosphate + PE(18:0/18:1(9Z))
CDP-Choline + DG(18:0/18:1(9Z)/0:0) => Cytidine monophosphate + Hydrogen Ion + PC(18:0/18:1(9Z))
CDP-ethanolamine + DG(18:0/18:2(9Z,12Z)/0:0) => Cytidine monophosphate + PE(18:0/18:2(9Z,12Z))
CDP-Choline + DG(18:0/18:2(9Z,12Z)/0:0) => Cytidine monophosphate + Hydrogen Ion + PC(18:0/18:2(9Z,12Z))
CDP-ethanolamine + DG(18:0/18:3(6Z,9Z,12Z)/0:0) => Cytidine monophosphate + PE(18:0/18:3(6Z,9Z,12Z))
CDP-Choline + DG(18:0/18:3(6Z,9Z,12Z)/0:0) => Cytidine monophosphate + Hydrogen Ion + PC(18:0/18:3(6Z,9Z,12Z))
CDP-ethanolamine + DG(18:0/18:3(9Z,12Z,15Z)/0:0) => Cytidine monophosphate + PE(18:0/18:3(9Z,12Z,15Z))
CDP-Choline + DG(18:0/18:3(9Z,12Z,15Z)/0:0) => Cytidine monophosphate + Hydrogen Ion + PC(18:0/18:3(9Z,12Z,15Z))
CDP-ethanolamine + DG(18:0/18:4(6Z,9Z,12Z,15Z)/0:0) => Cytidine monophosphate + PE(18:0/18:4(6Z,9Z,12Z,15Z))
CDP-Choline + DG(18:0/18:4(6Z,9Z,12Z,15Z)/0:0) => Cytidine monophosphate + Hydrogen Ion + PC(18:0/18:4(6Z,9Z,12Z,15Z))
CDP-ethanolamine + DG(18:0/20:0/0:0) => Cytidine monophosphate + PE(18:0/20:0)
CDP-Choline + DG(18:0/20:0/0:0) => Cytidine monophosphate + Hydrogen Ion + PC(18:0/20:0)
CDP-ethanolamine + DG(18:0/20:1(11Z)/0:0) => Cytidine monophosphate + PE(18:0/20:1(11Z))
CDP-Choline + DG(18:0/20:1(11Z)/0:0) => Cytidine monophosphate + Hydrogen Ion + PC(18:0/20:1(11Z))
CDP-ethanolamine + DG(18:0/20:2(11Z,14Z)/0:0) => Cytidine monophosphate + PE(18:0/20:2(11Z,14Z))
CDP-Choline + DG(18:0/20:2(11Z,14Z)/0:0) => Cytidine monophosphate + Hydrogen Ion + PC(18:0/20:2(11Z,14Z))
CDP-ethanolamine + DG(18:0/20:3(5Z,8Z,11Z)/0:0) => Cytidine monophosphate + PE(18:0/20:3(5Z,8Z,11Z))
CDP-Choline + DG(18:0/20:3(5Z,8Z,11Z)/0:0) => Cytidine monophosphate + Hydrogen Ion + PC(18:0/20:3(5Z,8Z,11Z))
CDP-ethanolamine + DG(18:0/20:3(8Z,11Z,14Z)/0:0) => Cytidine monophosphate + PE(18:0/20:3(8Z,11Z,14Z))
CDP-Choline + DG(18:0/20:3(8Z,11Z,14Z)/0:0) => Cytidine monophosphate + Hydrogen Ion + PC(18:0/20:3(8Z,11Z,14Z))
CDP-ethanolamine + DG(18:0/20:4(5Z,8Z,11Z,14Z)/0:0) => Cytidine monophosphate + PE(18:0/20:4(5Z,8Z,11Z,14Z))
CDP-Choline + DG(18:0/20:4(5Z,8Z,11Z,14Z)/0:0) => Cytidine monophosphate + Hydrogen Ion + PC(18:0/20:4(5Z,8Z,11Z,14Z))
CDP-ethanolamine + DG(18:0/20:4(8Z,11Z,14Z,17Z)/0:0) => Cytidine monophosphate + PE(18:0/20:4(8Z,11Z,14Z,17Z))
CDP-Choline + DG(18:0/20:4(8Z,11Z,14Z,17Z)/0:0) => Cytidine monophosphate + Hydrogen Ion + PC(18:0/20:4(8Z,11Z,14Z,17Z))
CDP-ethanolamine + DG(18:0/20:5(5Z,8Z,11Z,14Z,17Z)/0:0) => Cytidine monophosphate + PE(18:0/20:5(5Z,8Z,11Z,14Z,17Z))
CDP-Choline + DG(18:0/20:5(5Z,8Z,11Z,14Z,17Z)/0:0) => Cytidine monophosphate + Hydrogen Ion + PC(18:0/20:5(5Z,8Z,11Z,14Z,17Z))
CDP-ethanolamine + DG(18:0/22:0/0:0) => Cytidine monophosphate + PE(18:0/22:0)
CDP-Choline + DG(18:0/22:0/0:0) => Cytidine monophosphate + Hydrogen Ion + PC(18:0/22:0)
CDP-ethanolamine + DG(18:0/22:1(13Z)/0:0) => Cytidine monophosphate + PE(18:0/22:1(13Z))
CDP-Choline + DG(18:0/22:1(13Z)/0:0) => Cytidine monophosphate + Hydrogen Ion + PC(18:0/22:1(13Z))
CDP-ethanolamine + DG(18:0/22:2(13Z,16Z)/0:0) => Cytidine monophosphate + PE(18:0/22:2(13Z,16Z))
CDP-Choline + DG(18:0/22:2(13Z,16Z)/0:0) => Cytidine monophosphate + Hydrogen Ion + PC(18:0/22:2(13Z,16Z))
CDP-ethanolamine + DG(18:0/22:4(7Z,10Z,13Z,16Z)/0:0) => Cytidine monophosphate + PE(18:0/22:4(7Z,10Z,13Z,16Z))
CDP-Choline + DG(18:0/22:4(7Z,10Z,13Z,16Z)/0:0) => Cytidine monophosphate + Hydrogen Ion + PC(18:0/22:4(7Z,10Z,13Z,16Z))
CDP-ethanolamine + DG(18:0/22:5(4Z,7Z,10Z,13Z,16Z)/0:0) => Cytidine monophosphate + PE(18:0/22:5(4Z,7Z,10Z,13Z,16Z))
CDP-Choline + DG(18:0/22:5(4Z,7Z,10Z,13Z,16Z)/0:0) => Cytidine monophosphate + Hydrogen Ion + PC(18:0/22:5(4Z,7Z,10Z,13Z,16Z))
CDP-ethanolamine + DG(18:0/22:5(7Z,10Z,13Z,16Z,19Z)/0:0) => Cytidine monophosphate + PE(18:0/22:5(7Z,10Z,13Z,16Z,19Z))
CDP-Choline + DG(18:0/22:5(7Z,10Z,13Z,16Z,19Z)/0:0) => Cytidine monophosphate + Hydrogen Ion + PC(18:0/22:5(7Z,10Z,13Z,16Z,19Z))
CDP-ethanolamine + DG(18:0/22:6(4Z,7Z,10Z,13Z,16Z,19Z)/0:0) => Cytidine monophosphate + PE(18:0/22:6(4Z,7Z,10Z,13Z,16Z,19Z))
CDP-Choline + DG(18:0/22:6(4Z,7Z,10Z,13Z,16Z,19Z)/0:0) => Cytidine monophosphate + Hydrogen Ion + PC(18:0/22:6(4Z,7Z,10Z,13Z,16Z,19Z))
CDP-ethanolamine + DG(18:0/24:0/0:0) => Cytidine monophosphate + PE(18:0/24:0)
CDP-Choline + DG(18:0/24:0/0:0) => Cytidine monophosphate + Hydrogen Ion + PC(18:0/24:0)
CDP-ethanolamine + DG(18:0/24:1(15Z)/0:0) => Cytidine monophosphate + PE(18:0/24:1(15Z))
CDP-Choline + DG(18:0/24:1(15Z)/0:0) => Cytidine monophosphate + Hydrogen Ion + PC(18:0/24:1(15Z))
CDP-ethanolamine + DG(18:1(11Z)/18:1(11Z)/0:0) => Cytidine monophosphate + PE(18:1(11Z)/18:1(11Z))
CDP-Choline + DG(18:1(11Z)/18:1(11Z)/0:0) => Cytidine monophosphate + Hydrogen Ion + PC(18:1(11Z)/18:1(11Z))
CDP-ethanolamine + DG(18:1(11Z)/18:1(9Z)/0:0) => Cytidine monophosphate + PE(18:1(11Z)/18:1(9Z))
CDP-Choline + DG(18:1(11Z)/18:1(9Z)/0:0) => Cytidine monophosphate + Hydrogen Ion + PC(18:1(11Z)/18:1(9Z))
CDP-ethanolamine + DG(18:1(11Z)/18:2(9Z,12Z)/0:0) => Cytidine monophosphate + PE(18:1(11Z)/18:2(9Z,12Z))
CDP-Choline + DG(18:1(11Z)/18:2(9Z,12Z)/0:0) => Cytidine monophosphate + Hydrogen Ion + PC(18:1(11Z)/18:2(9Z,12Z))
CDP-ethanolamine + DG(18:1(11Z)/18:3(6Z,9Z,12Z)/0:0) => Cytidine monophosphate + PE(18:1(11Z)/18:3(6Z,9Z,12Z))
CDP-Choline + DG(18:1(11Z)/18:3(6Z,9Z,12Z)/0:0) => Cytidine monophosphate + Hydrogen Ion + PC(18:1(11Z)/18:3(6Z,9Z,12Z))
CDP-ethanolamine + DG(18:1(11Z)/18:3(9Z,12Z,15Z)/0:0) => Cytidine monophosphate + PE(18:1(11Z)/18:3(9Z,12Z,15Z))
CDP-Choline + DG(18:1(11Z)/18:3(9Z,12Z,15Z)/0:0) => Cytidine monophosphate + Hydrogen Ion + PC(18:1(11Z)/18:3(9Z,12Z,15Z))
CDP-ethanolamine + DG(18:1(11Z)/18:4(6Z,9Z,12Z,15Z)/0:0) => Cytidine monophosphate + PE(18:1(11Z)/18:4(6Z,9Z,12Z,15Z))
CDP-Choline + DG(18:1(11Z)/18:4(6Z,9Z,12Z,15Z)/0:0) => Cytidine monophosphate + Hydrogen Ion + PC(18:1(11Z)/18:4(6Z,9Z,12Z,15Z))
CDP-ethanolamine + DG(18:1(11Z)/20:0/0:0) => Cytidine monophosphate + PE(18:1(11Z)/20:0)
CDP-Choline + DG(18:1(11Z)/20:0/0:0) => Cytidine monophosphate + Hydrogen Ion + PC(18:1(11Z)/20:0)
CDP-ethanolamine + DG(18:1(11Z)/20:1(11Z)/0:0) => Cytidine monophosphate + PE(18:1(11Z)/20:1(11Z))
CDP-Choline + DG(18:1(11Z)/20:1(11Z)/0:0) => Cytidine monophosphate + Hydrogen Ion + PC(18:1(11Z)/20:1(11Z))
CDP-ethanolamine + DG(18:1(11Z)/20:2(11Z,14Z)/0:0) => Cytidine monophosphate + PE(18:1(11Z)/20:2(11Z,14Z))
CDP-Choline + DG(18:1(11Z)/20:2(11Z,14Z)/0:0) => Cytidine monophosphate + Hydrogen Ion + PC(18:1(11Z)/20:2(11Z,14Z))
CDP-ethanolamine + DG(18:1(11Z)/20:3(5Z,8Z,11Z)/0:0) => Cytidine monophosphate + PE(18:1(11Z)/20:3(5Z,8Z,11Z))
CDP-Choline + DG(18:1(11Z)/20:3(5Z,8Z,11Z)/0:0) => Cytidine monophosphate + Hydrogen Ion + PC(18:1(11Z)/20:3(5Z,8Z,11Z))
CDP-ethanolamine + DG(18:1(11Z)/20:3(8Z,11Z,14Z)/0:0) => Cytidine monophosphate + PE(18:1(11Z)/20:3(8Z,11Z,14Z))
CDP-Choline + DG(18:1(11Z)/20:3(8Z,11Z,14Z)/0:0) => Cytidine monophosphate + Hydrogen Ion + PC(18:1(11Z)/20:3(8Z,11Z,14Z))
CDP-ethanolamine + DG(18:1(11Z)/20:4(5Z,8Z,11Z,14Z)/0:0) => Cytidine monophosphate + PE(18:1(11Z)/20:4(5Z,8Z,11Z,14Z))
CDP-Choline + DG(18:1(11Z)/20:4(5Z,8Z,11Z,14Z)/0:0) => Cytidine monophosphate + Hydrogen Ion + PC(18:1(11Z)/20:4(5Z,8Z,11Z,14Z))
CDP-ethanolamine + DG(18:1(11Z)/20:4(8Z,11Z,14Z,17Z)/0:0) => Cytidine monophosphate + PE(18:1(11Z)/20:4(8Z,11Z,14Z,17Z))
CDP-Choline + DG(18:1(11Z)/20:4(8Z,11Z,14Z,17Z)/0:0) => Cytidine monophosphate + Hydrogen Ion + PC(18:1(11Z)/20:4(8Z,11Z,14Z,17Z))
CDP-ethanolamine + DG(18:1(11Z)/20:5(5Z,8Z,11Z,14Z,17Z)/0:0) => Cytidine monophosphate + PE(18:1(11Z)/20:5(5Z,8Z,11Z,14Z,17Z))
CDP-Choline + DG(18:1(11Z)/20:5(5Z,8Z,11Z,14Z,17Z)/0:0) => Cytidine monophosphate + Hydrogen Ion + PC(18:1(11Z)/20:5(5Z,8Z,11Z,14Z,17Z))
CDP-ethanolamine + DG(18:1(11Z)/22:0/0:0) => Cytidine monophosphate + PE(18:1(11Z)/22:0)
CDP-Choline + DG(18:1(11Z)/22:0/0:0) => Cytidine monophosphate + Hydrogen Ion + PC(18:1(11Z)/22:0)
CDP-ethanolamine + DG(18:1(11Z)/22:1(13Z)/0:0) => Cytidine monophosphate + PE(18:1(11Z)/22:1(13Z))
CDP-Choline + DG(18:1(11Z)/22:1(13Z)/0:0) => Cytidine monophosphate + Hydrogen Ion + PC(18:1(11Z)/22:1(13Z))
CDP-ethanolamine + DG(18:1(11Z)/22:2(13Z,16Z)/0:0) => Cytidine monophosphate + PE(18:1(11Z)/22:2(13Z,16Z))
CDP-Choline + DG(18:1(11Z)/22:2(13Z,16Z)/0:0) => Cytidine monophosphate + Hydrogen Ion + PC(18:1(11Z)/22:2(13Z,16Z))
CDP-ethanolamine + DG(18:1(11Z)/22:4(7Z,10Z,13Z,16Z)/0:0) => Cytidine monophosphate + PE(18:1(11Z)/22:4(7Z,10Z,13Z,16Z))
CDP-Choline + DG(18:1(11Z)/22:4(7Z,10Z,13Z,16Z)/0:0) => Cytidine monophosphate + Hydrogen Ion + PC(18:1(11Z)/22:4(7Z,10Z,13Z,16Z))
CDP-ethanolamine + DG(18:1(11Z)/22:5(4Z,7Z,10Z,13Z,16Z)/0:0) => Cytidine monophosphate + PE(18:1(11Z)/22:5(4Z,7Z,10Z,13Z,16Z))
CDP-Choline + DG(18:1(11Z)/22:5(4Z,7Z,10Z,13Z,16Z)/0:0) => Cytidine monophosphate + Hydrogen Ion + PC(18:1(11Z)/22:5(4Z,7Z,10Z,13Z,16Z))
CDP-ethanolamine + DG(18:1(11Z)/22:5(7Z,10Z,13Z,16Z,19Z)/0:0) => Cytidine monophosphate + PE(18:1(11Z)/22:5(7Z,10Z,13Z,16Z,19Z))
CDP-Choline + DG(18:1(11Z)/22:5(7Z,10Z,13Z,16Z,19Z)/0:0) => Cytidine monophosphate + Hydrogen Ion + PC(18:1(11Z)/22:5(7Z,10Z,13Z,16Z,19Z))
CDP-ethanolamine + DG(18:1(11Z)/22:6(4Z,7Z,10Z,13Z,16Z,19Z)/0:0) => Cytidine monophosphate + PE(18:1(11Z)/22:6(4Z,7Z,10Z,13Z,16Z,19Z))
CDP-Choline + DG(18:1(11Z)/22:6(4Z,7Z,10Z,13Z,16Z,19Z)/0:0) => Cytidine monophosphate + Hydrogen Ion + PC(18:1(11Z)/22:6(4Z,7Z,10Z,13Z,16Z,19Z))
CDP-ethanolamine + DG(18:1(11Z)/24:0/0:0) => Cytidine monophosphate + PE(18:1(11Z)/24:0)
CDP-Choline + DG(18:1(11Z)/24:0/0:0) => Cytidine monophosphate + Hydrogen Ion + PC(18:1(11Z)/24:0)
CDP-ethanolamine + DG(18:1(11Z)/24:1(15Z)/0:0) => Cytidine monophosphate + PE(18:1(11Z)/24:1(15Z))
CDP-Choline + DG(18:1(11Z)/24:1(15Z)/0:0) => Cytidine monophosphate + Hydrogen Ion + PC(18:1(11Z)/24:1(15Z))
CDP-ethanolamine + DG(18:1(9Z)/18:1(9Z)/0:0) => Cytidine monophosphate + PE(18:1(9Z)/18:1(9Z))
CDP-Choline + DG(18:1(9Z)/18:1(9Z)/0:0) => Cytidine monophosphate + Hydrogen Ion + PC(18:1(9Z)/18:1(9Z))
CDP-ethanolamine + DG(18:1(9Z)/18:2(9Z,12Z)/0:0) => Cytidine monophosphate + PE(18:1(9Z)/18:2(9Z,12Z))
CDP-Choline + DG(18:1(9Z)/18:2(9Z,12Z)/0:0) => Cytidine monophosphate + Hydrogen Ion + PC(18:1(9Z)/18:2(9Z,12Z))
CDP-ethanolamine + DG(18:1(9Z)/18:3(6Z,9Z,12Z)/0:0) => Cytidine monophosphate + PE(18:1(9Z)/18:3(6Z,9Z,12Z))
CDP-Choline + DG(18:1(9Z)/18:3(6Z,9Z,12Z)/0:0) => Cytidine monophosphate + Hydrogen Ion + PC(18:1(9Z)/18:3(6Z,9Z,12Z))
CDP-ethanolamine + DG(18:1(9Z)/18:3(9Z,12Z,15Z)/0:0) => Cytidine monophosphate + PE(18:1(9Z)/18:3(9Z,12Z,15Z))
CDP-Choline + DG(18:1(9Z)/18:3(9Z,12Z,15Z)/0:0) => Cytidine monophosphate + Hydrogen Ion + PC(18:1(9Z)/18:3(9Z,12Z,15Z))
CDP-ethanolamine + DG(18:1(9Z)/18:4(6Z,9Z,12Z,15Z)/0:0) => Cytidine monophosphate + PE(18:1(9Z)/18:4(6Z,9Z,12Z,15Z))
CDP-Choline + DG(18:1(9Z)/18:4(6Z,9Z,12Z,15Z)/0:0) => Cytidine monophosphate + Hydrogen Ion + PC(18:1(9Z)/18:4(6Z,9Z,12Z,15Z))
CDP-ethanolamine + DG(18:1(9Z)/20:0/0:0) => Cytidine monophosphate + PE(18:1(9Z)/20:0)
CDP-Choline + DG(18:1(9Z)/20:0/0:0) => Cytidine monophosphate + Hydrogen Ion + PC(18:1(9Z)/20:0)
CDP-ethanolamine + DG(18:1(9Z)/20:1(11Z)/0:0) => Cytidine monophosphate + PE(18:1(9Z)/20:1(11Z))
CDP-Choline + DG(18:1(9Z)/20:1(11Z)/0:0) => Cytidine monophosphate + Hydrogen Ion + PC(18:1(9Z)/20:1(11Z))
CDP-ethanolamine + DG(18:1(9Z)/20:2(11Z,14Z)/0:0) => Cytidine monophosphate + PE(18:1(9Z)/20:2(11Z,14Z))
CDP-Choline + DG(18:1(9Z)/20:2(11Z,14Z)/0:0) => Cytidine monophosphate + Hydrogen Ion + PC(18:1(9Z)/20:2(11Z,14Z))
CDP-ethanolamine + DG(18:1(9Z)/20:3(5Z,8Z,11Z)/0:0) => Cytidine monophosphate + PE(18:1(9Z)/20:3(5Z,8Z,11Z))
CDP-Choline + DG(18:1(9Z)/20:3(5Z,8Z,11Z)/0:0) => Cytidine monophosphate + Hydrogen Ion + PC(18:1(9Z)/20:3(5Z,8Z,11Z))
CDP-ethanolamine + DG(18:1(9Z)/20:3(8Z,11Z,14Z)/0:0) => Cytidine monophosphate + PE(18:1(9Z)/20:3(8Z,11Z,14Z))
CDP-Choline + DG(18:1(9Z)/20:3(8Z,11Z,14Z)/0:0) => Cytidine monophosphate + Hydrogen Ion + PC(18:1(9Z)/20:3(8Z,11Z,14Z))

Enzyme or complex: Choline/ethanolaminephosphotransferase (Choline/ethanolaminephosphotransferase 1, Cept1, UniProt Q8BGS7) (part 2 of 5)